Fatty acid biosynthesis in Ehrlichia chaffeensis str. Wakulla
Subsystem of 1249656.3 (emmamglass/Bacterial_Pathogens_GENRE_Database), a genome-scale metabolic model of Ehrlichia chaffeensis str. Wakulla. It holds 41 reactions and 7 genes.
The model file names no subsystems; reactions are grouped by the subsystem or pathway that their identifiers have in BiGG, VMH, KEGG or MetaCyc, so a group may be only a fragment of its pathway.
Identifiers like lpak:GDS87_09945 are KEGG genes, often of other species, which seem to stand in for this genome's matching genes.

reaction | equation | compartment | EC | gene rule | PMID
rxn31257_c: (3R)-3-Hydroxypalmitoyl-[acyl-carrier-protein]:NADP+ oxidoreductase | NADP + R-3-hydroxypalmitoyl-acyl-carrierprotein- + 2 H+ ⇌ NADPH + 3-oxohexadecanoyl-acp | cytosol | 1.1.1.100, 2.3.1.85, 2.3.1.86 | lpak:GDS87_09945 or ech:ECH_0669 | -
rxn31276_c: 3-oxoacyl-[acyl-carrier-protein] synthase | Myristoyl-ACP + Malonyl-acyl-carrierprotein- ⇌ 3-oxohexadecanoyl-acp + CO2 + ACP | cytosol | 2.3.1.179, 2.3.1.180, 2.3.1.41 | echv:ECHSTV_0262 | -
rxn38482_c: 3-oxo-hexanoyl-[acyl-carrier protein] synthase | Butyryl-ACP + Malonyl-acyl-carrierprotein- ⇌ 3-Oxohexanoyl-[acp] + ACP + CO2 | cytosol | 2.3.1.179, 2.3.1.180, 2.3.1.41 | echv:ECHSTV_0262 | -
rxn38484_c: 3-Hydroxyhexanoyl-[Acyl-Carrier Protein] Reductase | D-3-Hydroxyhexanoyl-[acp] + NADP ⇌ NADPH + 3-Oxohexanoyl-[acp] | cytosol | 1.1.1.100, 2.3.1.85, 2.3.1.86 | lpak:GDS87_09945 or ech:ECH_0669 | -
rxn38486_c: 3-oxo-decanoyl-[acyl-carrier protein] synthase | Octanoyl-ACP + Malonyl-acyl-carrierprotein- ⇌ 3-oxodecanoyl-acp + CO2 + ACP | cytosol | 2.3.1.179, 2.3.1.180, 2.3.1.41 | echv:ECHSTV_0262 | -
rxn31255_c: (3R)-3-Hydroxydecanoyl-[acyl-carrier-protein]:NADP+ oxidoreductase | (R)-3-Hydroxydecanoyl-[acyl-carrier protein] + NADP ⇌ NADPH + H+ + 3-oxodecanoyl-acp | cytosol | 1.1.1.100, 2.3.1.85, 2.3.1.86 | lpak:GDS87_09945 or ech:ECH_0669 | -
rxn38490_c: Beta-Ketoacyl-Acp Synthetase | Dodecanoyl-ACP + Malonyl-acyl-carrierprotein- ⇌ 3-oxotetradecanoyl-acp + CO2 + ACP | cytosol | 2.3.1.179, 2.3.1.180, 2.3.1.41 | echv:ECHSTV_0262 | -
rxn38492_c: 3-Oxo-Meristoyl-[Acyl-Carrier Protein] Reductase | HMA + NADP ⇌ NADPH + 3-oxotetradecanoyl-acp | cytosol | 1.1.1.100, 2.3.1.85, 2.3.1.86 | lpak:GDS87_09945 or ech:ECH_0669 | -
rxn38485_c: 3-oxo-octanoyl-[acyl-carrier protein] synthase | Hexanoyl-ACP + H+ + Malonyl-acyl-carrierprotein- ⇌ 3-oxooctanoyl-acp + CO2 + ACP | cytosol | 2.3.1.179, 2.3.1.180, 2.3.1.41 | echv:ECHSTV_0262 | -
rxn31256_c: (3R)-3-Hydroxyoctanoyl-[acyl-carrier-protein]:NADP+ oxidoreductase | (R)-3-Hydroxyoctanoyl-[acyl-carrier protein] + NADP ⇌ NADPH + H+ + 3-oxooctanoyl-acp | cytosol | 1.1.1.100, 2.3.1.85, 2.3.1.86 | lpak:GDS87_09945 or ech:ECH_0669 | -
rxn37965_c: Acetoacetyl-[Acyl-Carrier Protein] Synthase | Acetyl-ACP + Malonyl-acyl-carrierprotein- ⇌ Acetoacetyl-ACP + CO2 + ACP | cytosol | 2.3.1.179, 2.3.1.180, 2.3.1.41 | echv:ECHSTV_0262 | -
rxn31254_c: (3R)-3-Hydroxybutanoyl-[acyl-carrier protein]:NADP+ oxidoreductase | (R)-3-Hydroxybutanoyl-[acyl-carrier protein] + NADP ⇌ NADPH + Acetoacetyl-ACP | cytosol | 1.1.1.100, 2.3.1.85, 2.3.1.86 | lpak:GDS87_09945 or ech:ECH_0669 | -
rxn38487_c: 3-oxo-dodecanoyl-[acyl-carrier protein] synthase | Decanoyl-ACP + Malonyl-acyl-carrierprotein- ⇌ 3-oxododecanoyl-acp + CO2 + ACP | cytosol | 2.3.1.179, 2.3.1.180, 2.3.1.41 | echv:ECHSTV_0262 | -
rxn38489_c: 3-Oxo-Dodecanoyl-[Acyl-Carrier Protein] Reductase | D-3-Hydroxydodecanoyl-[acp] + NADP ⇌ NADPH + 3-oxododecanoyl-acp | cytosol | 1.1.1.100, 2.3.1.85, 2.3.1.86 | lpak:GDS87_09945 or ech:ECH_0669 | -
rxn30096_c: 3-Oxoacyl-[Acyl-Carrier-Protein] Synthase Homolog | hexadecanoyl-acp + H+ + Malonyl-acyl-carrierprotein- ⇌ 3-Oxostearoyl-[acp] + CO2 + ACP | cytosol | 2.3.1.-, 2.3.1.179, 2.3.1.41 | echv:ECHSTV_0262 | -
rxn30156_c: FabD | H+ + Malonyl-CoA + ACP ⇌ CoA + Malonyl-acyl-carrierprotein- | cytosol | 2.3.1.39, 2.3.1.85, 2.3.1.86 | ech:ECH_0227 | -
rxn31328_c: Oleoyl-[Acyl-Carrier-Protein] Hydrolase | H2O + hexadecanoyl-acp ⇌ Palmitate + ACP | cytosol | 2.3.1.85, 3.1.2.14 | - | -
rxn30175_c: 3-oxoacyl-[acyl-carrier-protein] reductase | NADPH + H+ + 3-Oxostearoyl-[acp] ⇌ 3-Hydroxystearoyl-[acp] + NADP | cytosol | 1.1.1.100 | lpak:GDS87_09945 or ech:ECH_0669 | -
rxn30140_c: 3-Hydroxyacyl-Thioester Dehydratase | 3-Hydroxystearoyl-[acp] ⇌ H2O + (2E)-Octadecenoyl-[acp] | cytosol | 4.2.1.- | ech:ECH_1073 | -
rxn25720_c: Trans-Octadec-2-Enoyl-[Acyl-Carrier-Protein] Reductase | Stearoyl-[acyl-carrier protein] + NAD ⇌ (2E)-Octadecenoyl-[acp] + NADH + H+ | cytosol | 1.3.1.-, 1.3.1.9 | echa:ECHHL_0720 or ech:ECH_0974 | -
rxn31275_c: C-acyltransferase(decarboxylating, oxoacyl- and enoyl-reducing) | NAD + Myristoyl-ACP ⇌ (2E)-Tetradecenoyl-[acp] + NADH + 2 H+ | cytosol | 1.3.1.9, 2.3.1.86 | echa:ECHHL_0720 or ech:ECH_0974 | -
rxn30116_c: C-acyltransferase(decarboxylating, oxoacyl- and enoyl-reducing and | NADP + Myristoyl-ACP ⇌ NADPH + 2 H+ + (2E)-Tetradecenoyl-[acp] | cytosol | 1.3.1.10, 2.3.1.85 | echa:ECHHL_0720 | -
rxn31326_c: Fatty-Acid Synthase | HMA ⇌ H2O + (2E)-Tetradecenoyl-[acp] | cytosol | 2.3.1.85, 2.3.1.86, 4.2.1.59 | ech:ECH_1073 | -
rxn31323_c: Fatty-Acid Synthase | (R)-3-Hydroxyoctanoyl-[acyl-carrier protein] ⇌ H2O + (2E)-Octenoyl-[acp] | cytosol | 2.3.1.85, 2.3.1.86, 4.2.1.58 | ech:ECH_1073 | -
rxn34718_c: Enoyl-[Acyl-Carrier-Protein] Reductase (Nadph) (N-C8:0) | (2E)-Octenoyl-[acp] + NADPH + H+ ⇌ NADP + Octanoyl-ACP | cytosol | 1.3.1.10, 1.3.1.39, 2.3.1.85 | echa:ECHHL_0720 | -
rxn25746_c: Trans Oct-2-Enoyl-[Acp] Reductase | NAD + Octanoyl-ACP ⇌ NADH + H+ + (2E)-Octenoyl-[acp] | cytosol | 1.3.1.9, 2.3.1.86 | echa:ECHHL_0720 or ech:ECH_0974 | -
rxn31322_c: Fatty-Acid Synthase | D-3-Hydroxyhexanoyl-[acp] ⇌ H2O + (2E)-Hexenoyl-[acp] | cytosol | 2.3.1.85, 2.3.1.86, 4.2.1.58 | ech:ECH_1073 | -
rxn34717_c: Enoyl-[Acyl-Carrier-Protein] Reductase (Nadph) (N-C6:0) | (2E)-Hexenoyl-[acp] + NADPH + H+ ⇌ NADP + Hexanoyl-ACP | cytosol | 1.3.1.10, 1.3.1.39, 2.3.1.85 | echa:ECHHL_0720 | -
rxn25745_c: Trans Hex-2-Enoyl-[Acp]-Reductase | NAD + Hexanoyl-ACP ⇌ NADH + H+ + (2E)-Hexenoyl-[acp] | cytosol | 1.3.1.9, 2.3.1.86 | echa:ECHHL_0720 or ech:ECH_0974 | -
rxn31324_c: Fatty-Acid Synthase | (R)-3-Hydroxydecanoyl-[acyl-carrier protein] ⇌ H2O + H+ + (2E)-Decenoyl-[acp] | cytosol | 2.3.1.85, 2.3.1.86, 4.2.1.58 | ech:ECH_1073 | -
rxn31272_c: 2enoyl-acp reductase (c10:0) | NAD + Decanoyl-ACP ⇌ (2E)-Decenoyl-[acp] + NADH + 2 H+ | cytosol | 1.3.1.9, 2.3.1.86 | echa:ECHHL_0720 or ech:ECH_0974 | -
rxn34709_c: Enoyl-[Acyl-Carrier-Protein] Reductase (Nadph) (N-C10:0) | NADPH + 2 H+ + (2E)-Decenoyl-[acp] ⇌ NADP + Decanoyl-ACP | cytosol | 1.3.1.10, 2.3.1.85 | echa:ECHHL_0720 | -
rxn31321_c: Crotonoyl-[Acyl-Carrier-Protein] Hydratase | (R)-3-Hydroxybutanoyl-[acyl-carrier protein] ⇌ H2O + But-2-enoyl-[acyl-carrier protein] | cytosol | 4.2.1.58 | ech:ECH_1073 | -
rxn31253_c: 2enoyl-acp reductase (c4:0) | NAD + Butyryl-ACP ⇌ But-2-enoyl-[acyl-carrier protein] + NADH + 2 H+ | cytosol | 1.3.1.9, 2.3.1.86 | echa:ECHHL_0720 or ech:ECH_0974 | -
rxn34716_c: Enoyl-[Acyl-Carrier-Protein] Reductase (Nadph) (N-C4:0) | NADPH + 2 H+ + But-2-enoyl-[acyl-carrier protein] ⇌ NADP + Butyryl-ACP | cytosol | 1.3.1.10 | echa:ECHHL_0720 | -
rxn31325_c: Fatty-Acid Synthase | D-3-Hydroxydodecanoyl-[acp] ⇌ H2O + (2E)-Dodecenoyl-[acp] | cytosol | 2.3.1.85, 2.3.1.86, 4.2.1.58 | ech:ECH_1073 | -
rxn25749_c: Trans Dodec-2-Enoyl-[Acp] Reductase | NAD + Dodecanoyl-ACP ⇌ (2E)-Dodecenoyl-[acp] + NADH + 2 H+ | cytosol | 1.3.1.9, 2.3.1.86 | echa:ECHHL_0720 or ech:ECH_0974 | -
rxn34710_c: Enoyl-[Acyl-Carrier-Protein] Reductase (Nadph) (N-C12:0) | NADPH + 2 H+ + (2E)-Dodecenoyl-[acp] ⇌ NADP + Dodecanoyl-ACP | cytosol | 1.3.1.10, 1.3.1.39, 2.3.1.85 | echa:ECHHL_0720 | -
rxn31327_c: Fatty-Acid Synthase | 2 H+ + R-3-hydroxypalmitoyl-acyl-carrierprotein- ⇌ H2O + (2E)-Hexadecenoyl-[acp] | cytosol | 2.3.1.85, 2.3.1.86, 4.2.1.61 | ech:ECH_1073 | -
rxn31887_c: Hexadecanoyl-[Acyl-Carrier Protein:Malonyl-Coa | (2E)-Hexadecenoyl-[acp] + NADPH + H+ ⇌ NADP + hexadecanoyl-acp | cytosol | 1.3.1.10, 2.3.1.85 | echa:ECHHL_0720 | -
rxn31277_c: 2enoyl-acp reductase (c16:0) | NAD + hexadecanoyl-acp ⇌ NADH + H+ + (2E)-Hexadecenoyl-[acp] | cytosol | 1.3.1.9, 2.3.1.86 | echa:ECHHL_0720 or ech:ECH_0974 | -